lane122s000520_bin.1.p (franciscozorrilla/soil_auxo): Anaplerotic Reactions
Organism: an organism or community that the file does not name
5 reactions and 7 genes.
The model file names no subsystems; reactions are grouped by the subsystem or pathway that their identifiers have in BiGG, VMH, KEGG or MetaCyc, so a group may be only a fragment of its pathway.

1. Isocitrate lyase, EC 4.1.3.1
   Isocitrate => Glyoxylate + Succinate  (cytosol)
   Genes: NODE_33_length_55083_cov_29_247955_7

2. Malic enzyme (NADP), EC 1.1.1.40
   L-Malate + NADP+ => CO2 + NADPH + Pyruvate  (cytosol)
   Genes: NODE_13_length_129471_cov_36_369785_56 or NODE_52_length_31958_cov_33_010571_15

3. Inorganic diphosphatase, EC 3.6.1.1
   H2O + Diphosphate => H+ + 2 Phosphate  (cytosol)
   Genes: NODE_24_length_73128_cov_31_136945_5 or NODE_31_length_61133_cov_24_657773_1 or NODE_35_length_51695_cov_32_776803_27

4. Inorganic triphosphatase, EC 3.6.1.25
   H2O + Inorganic triphosphate => H+ + Phosphate + Diphosphate  (cytosol)
   Genes: NODE_31_length_61133_cov_24_657773_1 or NODE_35_length_51695_cov_32_776803_27

5. Phosphoenolpyruvate carboxykinase, EC 4.1.1.49
   ATP + Oxaloacetate => ADP + CO2 + Phosphoenolpyruvate  (cytosol)
   Genes: NODE_15_length_107635_cov_22_937606_74